A KEGG organism pathway
Organism: Streptococcus pneumoniae JJA (serotype 14) (Prokaryotes > Bacteria > Bacilli > Streptococcus)
Derived from the reference map by orthology, which does not show that the pathway is active here.

Genes:
- SPJ_1242: sialidase B (Neuraminidase B) [K01186; EC 3.2.1.18]
- SPJ_1581: sialidase B (Neuraminidase B) [K01186; EC 3.2.1.18]
- SPJ_1586: neuraminidase [K01186; EC 3.2.1.18]
- SPJ_0596: beta-galactosidase [K01190; EC 3.2.1.23]
- SPJ_0088: beta-N-acetylhexosaminidase [K12373; EC 3.2.1.52]
- SPJ_2167: N-acetyl-beta-D-glucosaminidase [K12373; EC 3.2.1.52]
- SPJ_2169: glycosyl hydrolase, family 38 [K01191; EC 3.2.1.24]
- SPJ_0906: endo-beta-N-acetylglucosaminidase [K23989; EC 3.2.1.96]
- SPJ_2172: FucA [K01206; EC 3.2.1.51]
- SPJ_1550: alpha-fucosidase [K15923; EC 3.2.1.51]
- SPJ_2186: large secreted protein [K15923; EC 3.2.1.51]

The pathway described above: Other glycan degradation - Streptococcus pneumoniae JJA (serotype 14)
KEGG pathway sjj00511
Class: Metabolism > Glycan biosynthesis and metabolism
